A KEGG organism pathway
Organism: Paracoccus sanguinis (Prokaryotes > Bacteria > Alphaproteobacteria > Paracoccus)
The steps and any description are KEGG's general ones. This genome's genes are matched to them by orthology.

## Reaction sequence 1
(1) IMP => Xanthosine 5'-phosphate. IMP + NAD+ + H2O <=> Xanthosine 5'-phosphate + NADH + H+ (R01130, EC 1.1.1.205). Catalysed by IMP dehydrogenase: guaB (HGN31_14230).
(2) Xanthosine 5'-phosphate => GMP. ATP + Xanthosine 5'-phosphate + Ammonia <=> AMP + Diphosphate + GMP (R01230, EC 6.3.5.2). Catalysed by GMP synthase (glutamine-hydrolysing): guaA (HGN31_15030). Alternatively: ATP + Xanthosine 5'-phosphate + L-Glutamine + H2O <=> AMP + Diphosphate + GMP + L-Glutamate (R01231, EC 6.3.5.2). Catalysed by GMP synthase (glutamine-hydrolysing): guaA.
(3) GMP <=> GDP. ATP + GMP <=> ADP + GDP (R00332, EC 2.7.4.8). Catalysed by guanylate kinase: gmk (HGN31_13230).
(4) GDP <=> GTP. ATP + GDP <=> ADP + GTP (R00330, EC 2.7.4.6). Catalysed by nucleoside-diphosphate kinase: ndk (HGN31_12215).

## Reaction sequence 2
(1) UMP <=> UDP. ATP + UMP <=> ADP + UDP (R00158, EC 2.7.4.22). Catalysed by uridylate kinase: HGN31_02620.
(2) UDP <=> UTP. ATP + UDP <=> ADP + UTP (R00156, EC 2.7.4.6). Catalysed by nucleoside-diphosphate kinase: ndk.
(3) UTP => CTP. ATP + UTP + Ammonia <=> ADP + Orthophosphate + CTP (R00571, EC 6.3.4.2). Catalysed by CTP synthase: HGN31_14800. Alternatively: ATP + UTP + L-Glutamine + H2O <=> ADP + Orthophosphate + CTP + L-Glutamate (R00573, EC 6.3.4.2). Catalysed by CTP synthase: HGN31_14800.
(4) CTP <=> CDP. ATP + CDP <=> ADP + CTP (R00570, EC 2.7.4.6). Catalysed by nucleoside-diphosphate kinase: ndk.

## Reaction sequence 3 (genes listed for only part of it)
(1) AMP => IMP. Reaction R00181. No gene is listed for this step.
(2) IMP => Inosine. IMP + H2O <=> Inosine + Orthophosphate (R01126, EC 3.1.3.5). Catalysed by 5'/3'-nucleotidase: surE (HGN31_05355); 5'-nucleotidase / UDP-sugar diphosphatase: HGN31_03055.
(3) From the substrate of step 1: AMP => Adenosine. AMP + H2O <=> Adenosine + Orthophosphate (R00183, EC 3.1.3.5). Catalysed by 5'/3'-nucleotidase: surE; 5'-nucleotidase / UDP-sugar diphosphatase: HGN31_03055.
(4) Adenosine => Inosine. Adenosine + H2O <=> Inosine + Ammonia (R01560, EC 3.5.4.4). Catalysed by adenosine deaminase: HGN31_14085; purine-nucleoside/S-methyl-5'-thioadenosine phosphorylase / adenosine deaminase: pgeF (HGN31_02755).
(5) Inosine <=> Hypoxanthine. Inosine + Orthophosphate <=> Hypoxanthine + alpha-D-Ribose 1-phosphate (R01863, EC 2.4.2.1). Catalysed by purine-nucleoside phosphorylase: HGN31_07100; purine-nucleoside/S-methyl-5'-thioadenosine phosphorylase / adenosine deaminase: pgeF.
(6) Hypoxanthine => Xanthine. Hypoxanthine + NAD+ + H2O <=> Xanthine + NADH + H+ (R01768, EC 1.17.1.4). Catalysed by xanthine dehydrogenase YagR molybdenum-binding subunit: HGN31_11330; xanthine dehydrogenase YagS FAD-binding subunit: HGN31_11325; xanthine dehydrogenase small subunit: xdhA (HGN31_12960); xanthine dehydrogenase large subunit: xdhB (HGN31_12955); xanthine dehydrogenase YagT iron-sulfur-binding subunit: HGN31_11320.
(7) Xanthine => Urate. Xanthine + NAD+ + H2O <=> Urate + NADH + H+ (R02103, EC 1.17.1.4). Catalysed by xanthine dehydrogenase YagR molybdenum-binding subunit: HGN31_11330; xanthine dehydrogenase YagS FAD-binding subunit: HGN31_11325; xanthine dehydrogenase small subunit: xdhA; xanthine dehydrogenase large subunit: xdhB; xanthine dehydrogenase YagT iron-sulfur-binding subunit: HGN31_11320.

## Reaction sequence 4
(1) IMP => N6-(1,2-Dicarboxyethyl)-AMP. GTP + IMP + L-Aspartate <=> GDP + Orthophosphate + N6-(1,2-Dicarboxyethyl)-AMP (R01135, EC 6.3.4.4). Catalysed by adenylosuccinate synthase: HGN31_03125.
(2) N6-(1,2-Dicarboxyethyl)-AMP => AMP. N6-(1,2-Dicarboxyethyl)-AMP <=> Fumarate + AMP (R01083, EC 4.3.2.2). Catalysed by adenylosuccinate lyase: HGN31_11770.
(3) AMP <=> ADP. ATP + AMP <=> 2 ADP (R00127, EC 2.7.4.3). Catalysed by adenylate kinase: HGN31_05820.
(4) ADP <=> ATP. ATP + NDP <=> ADP + Nucleoside triphosphate (R00331, EC 2.7.4.6). Catalysed by nucleoside-diphosphate kinase: ndk.

## Reaction sequence 5
(1) GMP => Guanosine. GMP + H2O <=> Guanosine + Orthophosphate (R01227, EC 3.1.3.5). Catalysed by 5'/3'-nucleotidase: surE; 5'-nucleotidase / UDP-sugar diphosphatase: HGN31_03055.
(2) Guanosine <=> Guanine. Guanosine + Orthophosphate <=> Guanine + alpha-D-Ribose 1-phosphate (R02147, EC 2.4.2.1). Catalysed by purine-nucleoside phosphorylase: HGN31_07100; purine-nucleoside/S-methyl-5'-thioadenosine phosphorylase / adenosine deaminase: pgeF.
(3) Guanine => Xanthine. Guanine + H2O <=> Xanthine + Ammonia (R01676, EC 3.5.4.3). Catalysed by guanine deaminase: guaD (HGN31_12945).
(4) Xanthine => Urate. Reaction R02103 (HGN31_11330, HGN31_11325, xdhA, xdhB, HGN31_11320), as in step 7 of reaction sequence 3.

## Reaction sequence 6
(1) ADP => dADP. dADP + Thioredoxin disulfide + H2O <=> Thioredoxin + ADP (R02017, EC 1.17.4.1). Catalysed by ribonucleoside-diphosphate reductase alpha chain: HGN31_02105, HGN31_02140.
(2) dADP <=> dATP. ATP + dADP <=> ADP + dATP (R01137, EC 2.7.4.6). Catalysed by nucleoside-diphosphate kinase: ndk.
(3) New starting compound: GDP => dGDP. dGDP + Thioredoxin disulfide + H2O <=> GDP + Thioredoxin (R02019, EC 1.17.4.1). Catalysed by ribonucleoside-diphosphate reductase alpha chain: HGN31_02105, HGN31_02140.
(4) dGDP <=> dGTP. ATP + dGDP <=> ADP + dGTP (R01857, EC 2.7.4.6). Catalysed by nucleoside-diphosphate kinase: ndk.
(5) New starting compound: CDP => dCDP. dCDP + Thioredoxin disulfide + H2O <=> Thioredoxin + CDP (R02024, EC 1.17.4.1). Catalysed by ribonucleoside-diphosphate reductase alpha chain: HGN31_02105, HGN31_02140.
(6) dCDP <=> dCTP. ATP + dCDP <=> ADP + dCTP (R02326, EC 2.7.4.6). Catalysed by nucleoside-diphosphate kinase: ndk.
(7) New starting compound: UDP <=> dUDP. dUDP + Thioredoxin disulfide + H2O <=> Thioredoxin + UDP (R02018, EC 1.17.4.1). Catalysed by ribonucleoside-diphosphate reductase alpha chain: HGN31_02105, HGN31_02140.
(8) dUDP <=> dUTP. ATP + dUDP <=> ADP + dUTP (R02331, EC 2.7.4.6). Catalysed by nucleoside-diphosphate kinase: ndk.

## Reaction sequence 7
(1) UDP <=> dUDP. Reaction R02018 (HGN31_02105, HGN31_02140), as in step 7 of reaction sequence 6.
(2) dUDP <=> dUTP. Reaction R02331 (ndk), as in step 8 of reaction sequence 6.
(3) dUTP => dUMP. dUTP + H2O <=> dUMP + Diphosphate (R02100, EC 3.6.1.23). Catalysed by dUTP diphosphatase: dut (HGN31_04610).
(4) dUMP => dTMP. 5,10-Methylenetetrahydrofolate + dUMP + NADPH + H+ <=> Tetrahydrofolate + dTMP + NADP+ (R06613, EC 2.1.1.148). Catalysed by thymidylate synthase (FAD): HGN31_10195.
(5) dTMP => dTDP. ATP + dTMP <=> ADP + dTDP (R02094, EC 2.7.4.9). Catalysed by dTMP kinase: tmk (HGN31_02160).
(6) dTDP <=> dTTP. ATP + dTDP <=> ADP + dTTP (R02093, EC 2.7.4.6). Catalysed by nucleoside-diphosphate kinase: ndk.

## Further reactions
* AMP => Adenine. AMP + H2O <=> Adenine + D-Ribose 5-phosphate (R00182, EC 3.2.2.4). Catalysed by AMP nucleosidase: HGN31_07000.
* Adenine <=> AMP. AMP + Diphosphate <=> Adenine + 5-Phospho-alpha-D-ribose 1-diphosphate (R00190, EC 2.4.2.7). Catalysed by adenine phosphoribosyltransferase: HGN31_12000.
* Adenine => Hypoxanthine. Adenine + H2O <=> Hypoxanthine + Ammonia (R01244, EC 3.5.4.2). Catalysed by adenine deaminase: HGN31_12610.
* dGTP => Deoxyguanosine. dGTP + H2O <=> Deoxyguanosine + Triphosphate (R01856, EC 3.1.5.1). Catalysed by dGTPase: HGN31_04250.
* dGMP => Deoxyguanosine. dGMP + H2O <=> Deoxyguanosine + Orthophosphate (R01968, EC 3.1.3.5, 3.1.3.89). Catalysed by 5'/3'-nucleotidase: surE; 5'-nucleotidase: HGN31_07780; 5'-nucleotidase / UDP-sugar diphosphatase: HGN31_03055.
* Deoxyguanosine <=> Guanine. Deoxyguanosine + Orthophosphate <=> Guanine + 2-Deoxy-D-ribose 1-phosphate (R01969, EC 2.4.2.1). Catalysed by purine-nucleoside phosphorylase: HGN31_07100.
* Guanine => GMP. GMP + Diphosphate <=> Guanine + 5-Phospho-alpha-D-ribose 1-diphosphate (R01229, EC 2.4.2.22). Catalysed by xanthine phosphoribosyltransferase: gpt (HGN31_13760).
* dGMP <=> dGDP. ATP + dGMP <=> ADP + dGDP (R02090, EC 2.7.4.8). Catalysed by guanylate kinase: gmk.
* Uracil => UMP. UMP + Diphosphate <=> Uracil + 5-Phospho-alpha-D-ribose 1-diphosphate (R00966, EC 2.4.2.9). Catalysed by uracil phosphoribosyltransferase: upp (HGN31_14090).
* UMP => Uridine. UMP + H2O <=> Uridine + Orthophosphate (R00963, EC 3.1.3.5). Catalysed by 5'/3'-nucleotidase: surE; 5'-nucleotidase / UDP-sugar diphosphatase: HGN31_03055.
* CMP => Cytidine. CMP + H2O <=> Cytidine + Orthophosphate (R00511, EC 3.1.3.5). Catalysed by 5'/3'-nucleotidase: surE; 5'-nucleotidase / UDP-sugar diphosphatase: HGN31_03055.
* CMP <=> CDP. ATP + CMP <=> ADP + CDP (R00512, EC 2.7.4.25). Catalysed by CMP/dCMP kinase: HGN31_14665.
* Cytidine => Uridine. Cytidine + H2O <=> Uridine + Ammonia (R01878, EC 3.5.4.5). Catalysed by cytidine deaminase: HGN31_14070.
* dUMP => dUDP. ATP + dUMP <=> ADP + dUDP (R02098, EC 2.7.4.9). Catalysed by dTMP kinase: tmk.
* dUMP => Deoxyuridine. dUMP + H2O <=> Deoxyuridine + Orthophosphate (R02102, EC 3.1.3.5, 3.1.3.89). Catalysed by 5'/3'-nucleotidase: surE; 5'-nucleotidase: HGN31_07780; 5'-nucleotidase / UDP-sugar diphosphatase: HGN31_03055.
* Deoxyuridine => dUMP. ATP + Deoxyuridine <=> ADP + dUMP (R02099, EC 2.7.1.21). Catalysed by thymidine kinase: HGN31_02150.
* dCMP => Deoxycytidine. dCMP + H2O <=> Deoxycytidine + Orthophosphate (R01664, EC 3.1.3.5, 3.1.3.89). Catalysed by 5'/3'-nucleotidase: surE; 5'-nucleotidase: HGN31_07780; 5'-nucleotidase / UDP-sugar diphosphatase: HGN31_03055.
* dCMP <=> dCDP. ATP + dCMP <=> ADP + dCDP (R01665, EC 2.7.4.25). Catalysed by CMP/dCMP kinase: HGN31_14665.
* Deoxycytidine => Deoxyuridine. Deoxycytidine + H2O <=> Deoxyuridine + Ammonia (R02485, EC 3.5.4.5). Catalysed by cytidine deaminase: HGN31_14070.
* dCTP => dUTP. dCTP + H2O <=> dUTP + Ammonia (R02325, EC 3.5.4.13). Catalysed by dCTP deaminase: HGN31_12715.
* dTMP => Thymidine. dTMP + H2O <=> Thymidine + Orthophosphate (R01569, EC 3.1.3.5, 3.1.3.89). Catalysed by 5'/3'-nucleotidase: surE; 5'-nucleotidase: HGN31_07780; 5'-nucleotidase / UDP-sugar diphosphatase: HGN31_03055.
* Thymidine => dTMP. ATP + Thymidine <=> ADP + dTMP (R01567, EC 2.7.1.21). Catalysed by thymidine kinase: HGN31_02150.
* Thymidine <=> Thymine. Thymidine + Orthophosphate <=> Thymine + 2-Deoxy-D-ribose 1-phosphate (R01570, EC 2.4.2.4). Catalysed by thymidine phosphorylase: HGN31_14075.
* dTTP => dTMP. dTTP + H2O <=> dTMP + Diphosphate (R11323, EC 3.6.1.9, 3.6.1.-). Catalysed by nucleoside triphosphate diphosphatase: mazG (HGN31_00325); nucleoside triphosphate pyrophosphatase: HGN31_12660.
* Adenosine <=> Adenine. Adenosine + Orthophosphate <=> Adenine + alpha-D-Ribose 1-phosphate (R01561, EC 2.4.2.1). Catalysed by purine-nucleoside phosphorylase: HGN31_07100; purine-nucleoside/S-methyl-5'-thioadenosine phosphorylase / adenosine deaminase: pgeF.
* Xanthine => Xanthosine 5'-phosphate. Xanthosine 5'-phosphate + Diphosphate <=> Xanthine + 5-Phospho-alpha-D-ribose 1-diphosphate (R02142, EC 2.4.2.22). Catalysed by xanthine phosphoribosyltransferase: gpt.
* Xanthosine 5'-phosphate => Xanthosine. Xanthosine 5'-phosphate + H2O <=> Xanthosine + Orthophosphate (R02719, EC 3.1.3.5). Catalysed by 5'/3'-nucleotidase: surE; 5'-nucleotidase / UDP-sugar diphosphatase: HGN31_03055.
* Xanthosine <=> Xanthine. Xanthosine + Orthophosphate <=> Xanthine + alpha-D-Ribose 1-phosphate (R02297, EC 2.4.2.1). Catalysed by purine-nucleoside phosphorylase: HGN31_07100.
* ATP => AMP. ATP + H2O <=> AMP + Diphosphate (R00087, EC 3.6.1.9). Catalysed by nucleoside triphosphate diphosphatase: mazG.
* GTP => GMP. GTP + H2O <=> GMP + Diphosphate (R00426, EC 3.6.1.9). Catalysed by nucleoside triphosphate diphosphatase: mazG.
* UTP => UMP. UTP + H2O <=> UMP + Diphosphate (R00662, EC 3.6.1.9, 3.6.1.-). Catalysed by nucleoside triphosphate diphosphatase: mazG; nucleoside triphosphate pyrophosphatase: HGN31_12660.
* CTP => CMP. CTP + H2O <=> CMP + Diphosphate (R00515, EC 3.6.1.9, 3.6.1.-). Catalysed by nucleoside triphosphate diphosphatase: mazG; nucleoside triphosphate pyrophosphatase: HGN31_12660.
* XTP => Xanthosine 5'-phosphate. XTP + H2O <=> Xanthosine 5'-phosphate + Diphosphate (R02720, EC 3.6.1.66). Catalysed by XTP/dITP diphosphohydrolase: rdgB (HGN31_08050).
* dIDP <=> dITP. ATP + dIDP <=> ADP + dITP (R03530, EC 2.7.4.6). Catalysed by nucleoside-diphosphate kinase: ndk.
* dITP => 2'-Deoxyinosine 5'-phosphate. dITP + H2O <=> 2'-Deoxyinosine 5'-phosphate + Diphosphate (R03531, EC 3.6.1.66). Catalysed by XTP/dITP diphosphohydrolase: rdgB.
* 2'-Deoxyinosine 5'-phosphate => Deoxyinosine. 2'-Deoxyinosine 5'-phosphate + H2O <=> Deoxyinosine + Orthophosphate (R12958, EC 3.1.3.5, 3.1.3.89). Catalysed by 5'/3'-nucleotidase: surE; 5'-nucleotidase: HGN31_07780; 5'-nucleotidase / UDP-sugar diphosphatase: HGN31_03055.
* Deoxyinosine <=> Hypoxanthine. Deoxyinosine + Orthophosphate <=> Hypoxanthine + 2-Deoxy-D-ribose 1-phosphate (R02748, EC 2.4.2.1). Catalysed by purine-nucleoside phosphorylase: HGN31_07100.
* IDP <=> ITP. ATP + IDP <=> ADP + ITP (R00722, EC 2.7.4.6). Catalysed by nucleoside-diphosphate kinase: ndk.
* dAMP <=> dADP. ATP + dAMP <=> ADP + dADP (R01547, EC 2.7.4.3). Catalysed by adenylate kinase: HGN31_05820.
* dAMP => Deoxyadenosine. dAMP + H2O <=> Deoxyadenosine + Orthophosphate (R02088, EC 3.1.3.5, 3.1.3.89). Catalysed by 5'/3'-nucleotidase: surE; 5'-nucleotidase: HGN31_07780; 5'-nucleotidase / UDP-sugar diphosphatase: HGN31_03055.
* Deoxyadenosine => Deoxyinosine. Deoxyadenosine + H2O <=> Deoxyinosine + Ammonia (R02556, EC 3.5.4.4). Catalysed by adenosine deaminase: HGN31_14085.
* Deoxyadenosine <=> Adenine. Deoxyadenosine + Orthophosphate <=> Adenine + 2-Deoxy-D-ribose 1-phosphate (R02557, EC 2.4.2.1). Catalysed by purine-nucleoside phosphorylase: HGN31_07100.

This pathway is Nucleotide metabolism - Paracoccus sanguinis.
KEGG pathway psan01232
Class: Pathway map

## Modules complete in this genome
* Adenine ribonucleotide biosynthesis, IMP => ADP,ATP (M00049)
* Guanine ribonucleotide biosynthesis, IMP => GDP,GTP (M00050)
* Pyrimidine ribonucleotide biosynthesis, UMP => UDP/UTP,CDP/CTP (M00052)
* Guanine ribonucleotide degradation, GMP => Urate (M00959)
* Adenine ribonucleotide degradation, AMP => Urate (M00958)
